Organism: Homo sapiens
Category: Metabolic

Summary
A triglyceride (TG, triacylglycerol, TAG, or triacylglyceride) is an ester derived from glycerol and three fatty acids. Triglycerides are the main constituents of body fat in humans and other animals, as well as vegetable fat. They are also present in the blood to enable the bidirectional transference of adipose fat and blood glucose from the liver, and are a major component of human skin oils. (Wikipedia) De novo biosynthesis of triglycerides is also known as the phosphatidic acid pathway, and it is mainly associated with the liver and adipose tissue. All membrane-localized enzymes are coloured dark green in the image. First, dihydroxyacetone phosphate (or glycerone phosphate) from glycolysis is used by the cytosolic enzyme glycerol-3-phosphate dehydrogenase [NAD(+)] to synthesize sn-glycerol 3-phosphate. Second, the mitochondrial outer membrane enzyme glycerol-3-phosphate acyltransferase esterifies an acyl-group to the sn-1 position of sn-glycerol 3-phosphate to form 1-acyl-sn-glycerol 3-phosphate (lysophosphatidic acid or LPA). The next three steps are localized to the endoplasmic reticulum membrane. The enzyme 1-acyl-sn-glycerol-3-phosphate acyltransferase converts LPA into phosphatidic acid (1,2-diacyl-sn-glycerol 3-phosphate) by esterifying an acyl-group to the sn-2 position of the glycerol backbone. Next, magnesium-dependent phosphatidate phosphatase catalyzes the conversion of phosphatidic acid into diacylglycerol. Last, the enzyme diacylglycerol O-acyltransferase synthesizes triacylglycerol from diacylglycerol and a fatty acyl-CoA.

Proteins
Glycerol-3-phosphate acyltransferase 1, mitochondrial (GPAM, Q9HCL2); Glycerol-3-phosphate dehydrogenase [NAD(+)], cytoplasmic (GPD1, P21695); 1-acyl-sn-glycerol-3-phosphate acyltransferase alpha (AGPAT1, Q99943); Diacylglycerol O-acyltransferase 1 (DGAT1, O75907); Phosphatidate phosphatase LPIN1 (LPIN1, Q14693)

Metabolites
Anteisoheptadecanoyl-CoA; Coenzyme A; DG(i-20:0/15:0/0:0); Dihydroxyacetone phosphate; Glycerol 3-phosphate; Hydrogen Ion; Isoeicosanoyl-CoA; LPA(i-20:0/0:0); NAD; NADH; PA(i-20:0/15:0); Pentadecanoyl-CoA; Phosphate; TG(i-20:0/15:0/a-17:0); Water

Steps
1. NADH + Dihydroxyacetone phosphate + Hydrogen Ion => NAD + Glycerol 3-phosphate; catalyst: Glycerol-3-phosphate dehydrogenase [NAD(+)], cytoplasmic (GPD1)
2. Isoeicosanoyl-CoA + Glycerol 3-phosphate => Coenzyme A + LPA(i-20:0/0:0); catalyst: Glycerol-3-phosphate acyltransferase 1, mitochondrial (GPAM)
3. LPA(i-20:0/0:0) + Pentadecanoyl-CoA => Coenzyme A + PA(i-20:0/15:0); catalyst: 1-acyl-sn-glycerol-3-phosphate acyltransferase alpha (AGPAT1)
4. Water + PA(i-20:0/15:0) => DG(i-20:0/15:0/0:0) + Phosphate; catalyst: Phosphatidate phosphatase LPIN1 (LPIN1)
5. Anteisoheptadecanoyl-CoA + DG(i-20:0/15:0/0:0) => Coenzyme A + TG(i-20:0/15:0/a-17:0); catalyst: Diacylglycerol O-acyltransferase 1 (DGAT1)

Linked pathways
Glycolysis via Dihydroxyacetone phosphate

References
PMID 18238778, PMID 21873652, PMID 16214399, PMID 8944226, PMID 24549054, PMID 7772607, PMID 14702039, PMID 17974005

Pathway: De Novo Triacylglycerol Biosynthesis TG(i-20:0/15:0/a-17:0) (SMP0039968, PW040872)